Pathway: Cysteine and methionine metabolism - Mannheimia haemolytica 89010807N
KEGG pathway mhaq00270
Organism: Mannheimia haemolytica 89010807N (Prokaryotes > Bacteria > other Gammaproteobacteria > Mannheimia)
The steps and any description are KEGG's general ones. This genome's genes are matched to them by orthology.
Class: Metabolism > Amino acid metabolism

Cysteine and methionine are sulfur-containing amino acids. Cysteine is synthesized from serine through different pathways in different organism groups. In bacteria and plants, cysteine is converted from serine (via acetylserine) by transfer of hydrogen sulfide. In animals, methionine-derived homocysteine is used as sulfur source and its condensation product with serine (cystathionine) is converted to cysteine. Cysteine is metabolized to pyruvate in multiple routes. Methionine is an essential amino acid, which animals cannot synthesize. In bacteria and plants, methionine is synthesized from aspartate. S-Adenosylmethionine (SAM), synthesized from methionine and ATP, is a methyl group donor in many important transfer reactions including DNA methylation for regulation of gene expression. SAM may also be used to regenerate methionine in the methionine salvage pathway.

Methionine biosynthesis, aspartate => homoserine => methionine (module M00017, complete in this genome):
Step 1: L-Aspartate => 4-Phospho-L-aspartate. ATP + L-Aspartate <=> ADP + 4-Phospho-L-aspartate (R00480, EC 2.7.2.4). Catalysed by aspartate kinase: WC39_06765; bifunctional aspartokinase / homoserine dehydrogenase 1: thrA (WC39_03885).
Step 2: 4-Phospho-L-aspartate => L-Aspartate 4-semialdehyde. L-Aspartate 4-semialdehyde + Orthophosphate + NADP+ <=> 4-Phospho-L-aspartate + NADPH + H+ (R02291, EC 1.2.1.11). Catalysed by aspartate-semialdehyde dehydrogenase: WC39_08560.
Step 3: L-Aspartate 4-semialdehyde <=> L-Homoserine. L-Homoserine + NAD+ <=> L-Aspartate 4-semialdehyde + NADH + H+ (R01773, EC 1.1.1.3). Catalysed by bifunctional aspartokinase / homoserine dehydrogenase 1: thrA. Alternatively: L-Homoserine + NADP+ <=> L-Aspartate 4-semialdehyde + NADPH + H+ (R01775, EC 1.1.1.3). Catalysed by bifunctional aspartokinase / homoserine dehydrogenase 1: thrA.
Step 4: L-Homoserine <=> O-Succinyl-L-homoserine. Succinyl-CoA + L-Homoserine <=> CoA + O-Succinyl-L-homoserine (R01777, EC 2.3.1.46). Catalysed by homoserine O-acetyltransferase/O-succinyltransferase: WC39_05725.
Step 5: O-Succinyl-L-homoserine => L-Cystathionine. O-Succinyl-L-homoserine + L-Cysteine <=> L-Cystathionine + Succinate (R03260, EC 2.5.1.48). Catalysed by cystathionine gamma-synthase: WC39_07055.
Step 6: From the product of step 3: L-Homoserine => O-Phospho-L-homoserine. ATP + L-Homoserine <=> ADP + O-Phospho-L-homoserine (R01771, EC 2.7.1.39). Catalysed by homoserine kinase: WC39_03880.
Step 7: O-Phospho-L-homoserine => L-Cystathionine. Reaction R13363. No gene is listed for this step.
Step 8: L-Cystathionine => L-Homocysteine. L-Cystathionine + H2O <=> L-Homocysteine + Ammonia + Pyruvate (R01286, EC 4.4.1.13). Catalysed by cysteine-S-conjugate beta-lyase: WC39_09685.
Step 9: L-Homocysteine => L-Methionine. 5-Methyltetrahydrofolate + L-Homocysteine <=> Tetrahydrofolate + L-Methionine (R00946, EC 2.1.1.13). Catalysed by 5-methyltetrahydrofolate--homocysteine methyltransferase: WC39_10590. Alternatively: 5-Methyltetrahydropteroyltri-L-glutamate + L-Homocysteine <=> Tetrahydropteroyltri-L-glutamate + L-Methionine (R04405, EC 2.1.1.14). Catalysed by 5-methyltetrahydropteroyltriglutamate--homocysteine methyltransferase: WC39_03205.

Cysteine biosynthesis, serine => cysteine (module M00021, complete in this genome):
Step 1: L-Serine <=> O-Acetyl-L-serine. L-Serine + Acetyl-CoA <=> O-Acetyl-L-serine + CoA (R00586, EC 2.3.1.30). Catalysed by serine O-acetyltransferase: WC39_02205.
Step 2: O-Acetyl-L-serine + Hydrogen sulfide => L-Cysteine. O-Acetyl-L-serine + Hydrogen sulfide <=> L-Cysteine + Acetate (R00897, EC 2.5.1.47). Catalysed by cysteine synthase: WC39_04170.

Cysteine biosynthesis, methionine => cysteine (module M00609, partly present):
Step 1: L-Methionine => S-Adenosyl-L-methionine. Orthophosphate + Diphosphate + S-Adenosyl-L-methionine <=> ATP + L-Methionine + H2O (R00177, EC 2.5.1.6). Catalysed by S-adenosylmethionine synthetase: WC39_10125.
Step 2: S-Adenosyl-L-methionine => S-Adenosyl-L-homocysteine. Reaction R10404. No gene is listed for this step.
Step 3: S-Adenosyl-L-homocysteine => S-Ribosyl-L-homocysteine. S-Adenosyl-L-homocysteine + H2O <=> S-Ribosyl-L-homocysteine + Adenine (R00194, EC 3.2.2.9). Catalysed by adenosylhomocysteine nucleosidase: WC39_01180.
Step 4: S-Ribosyl-L-homocysteine => L-Homocysteine. S-Ribosyl-L-homocysteine <=> (S)-4,5-Dihydroxypentane-2,3-dione + L-Homocysteine (R01291, EC 4.4.1.21). Catalysed by S-ribosylhomocysteine lyase: WC39_02945.
Step 5: L-Homocysteine => L-Cystathionine. Reaction R10305. No gene is listed for this step.
Step 6: L-Cystathionine <=> L-Cysteine. Reaction R01001. No gene is listed for this step.

Further reactions:
5'-Methylthioadenosine => 5-Methylthio-D-ribose. 5'-Methylthioadenosine + H2O <=> Adenine + 5-Methylthio-D-ribose (R01401, EC 3.2.2.9). Catalysed by adenosylhomocysteine nucleosidase: WC39_01180.
5'-Methylthioadenosine => S-Methyl-5-thio-D-ribose 1-phosphate. 5'-Methylthioadenosine + Orthophosphate <=> Adenine + S-Methyl-5-thio-D-ribose 1-phosphate (R01402, EC 2.4.2.28). Catalysed by purine-nucleoside/S-methyl-5'-thioadenosine phosphorylase / adenosine deaminase: WC39_07445.
L-Homoserine => O-Acetyl-L-homoserine. Acetyl-CoA + L-Homoserine <=> CoA + O-Acetyl-L-homoserine (R01776, EC 2.3.1.31). Catalysed by homoserine O-acetyltransferase/O-succinyltransferase: WC39_05725.
O-Acetyl-L-homoserine => L-Homocysteine. O-Acetyl-L-homoserine + Thiosulfate + Thioredoxin + H+ <=> L-Homocysteine + Sulfite + Thioredoxin disulfide + Acetate (R02026). Catalysed by cystathionine gamma-synthase: WC39_07055.
O-Acetyl-L-homoserine => L-Cystathionine. O-Acetyl-L-homoserine + L-Cysteine <=> L-Cystathionine + Acetate (R03217, EC 2.5.1.48). Catalysed by cystathionine gamma-synthase: WC39_07055.
O-Succinyl-L-homoserine => 2-Oxobutanoate. O-Succinyl-L-homoserine + H2O <=> 2-Oxobutanoate + Succinate + Ammonia (R00999, EC 2.5.1.48). Catalysed by cystathionine gamma-synthase: WC39_07055.
2-Oxobutanoate <=> (S)-2-Aminobutanoate. (S)-2-Aminobutanoate + 2-Oxoglutarate <=> 2-Oxobutanoate + L-Glutamate (R10991, EC 2.6.1.42). Catalysed by branched-chain amino acid aminotransferase: WC39_03670.
O-Succinyl-L-homoserine => L-Homocysteine. O-Succinyl-L-homoserine + Hydrogen sulfide <=> L-Homocysteine + Succinate (R01288, EC 2.5.1.48). Catalysed by cystathionine gamma-synthase: WC39_07055.
L-Cysteine <=> Pyruvate. L-Cysteine + H2O <=> Hydrogen sulfide + Pyruvate + Ammonia (R00782, EC 4.4.1.13). Catalysed by cysteine-S-conjugate beta-lyase: WC39_09685.
3-Sulfino-L-alanine => 3-Sulfinylpyruvate. 3-Sulfino-L-alanine + 2-Oxoglutarate <=> 3-Sulfinylpyruvate + L-Glutamate (R02619, EC 2.6.1.1). Catalysed by aspartate aminotransferase: WC39_06930.
L-Cysteine <=> Mercaptopyruvate. L-Cysteine + 2-Oxoglutarate <=> Mercaptopyruvate + Glutamate (R00896, EC 2.6.1.1). Catalysed by aspartate aminotransferase: WC39_06930.
L-Cysteate <=> 3-Sulfopyruvate. L-Cysteate + 2-Oxoglutarate <=> 3-Sulfopyruvate + L-Glutamate (R02433, EC 2.6.1.1). Catalysed by aspartate aminotransferase: WC39_06930.
L-Cysteine <=> D-Cysteine (R00903, EC 5.1.1.10). Catalysed by amino-acid racemase: WC39_02395.
L-Cystine => Thiocysteine. L-Cystine + H2O <=> Pyruvate + Ammonia + Thiocysteine (R02408, EC 4.4.1.13). Catalysed by cysteine-S-conjugate beta-lyase: WC39_09685.
L-Serine => Dehydroalanine. L-Serine <=> Dehydroalanine + H2O (R00590, EC 4.3.1.17). Catalysed by L-serine dehydratase: WC39_09795.
O-Phospho-L-serine <=> 3-Phosphonooxypyruvate. O-Phospho-L-serine + 2-Oxoglutarate <=> 3-Phosphonooxypyruvate + L-Glutamate (R04173, EC 2.6.1.52). Catalysed by phosphoserine aminotransferase: WC39_07760.
3-Phosphonooxypyruvate <=> 3-Phospho-D-glycerate. 3-Phospho-D-glycerate + NAD+ <=> 3-Phosphonooxypyruvate + NADH + H+ (R01513, EC 1.1.1.95). Catalysed by D-3-phosphoglycerate dehydrogenase / 2-oxoglutarate reductase: WC39_11635.
O-Phospho-L-serine => L-Cysteine. O-Phospho-L-serine + Hydrogen sulfide <=> L-Cysteine + Orthophosphate (R07274, EC 2.5.1.47). Catalysed by cysteine synthase: WC39_04170.
(2R)-3-Sulfolactate <=> 3-Sulfopyruvate. (2R)-3-Sulfolactate + NAD+ <=> 3-Sulfopyruvate + NADH + H+ (R07136, EC 1.1.1.37). Catalysed by malate dehydrogenase: WC39_03015.

Compounds on the reference map, across all species:
S-Adenosyl-L-methionine; S-Adenosyl-L-homocysteine; Pyruvate; L-Alanine; L-Aspartate; Glutathione; Sulfate; L-Serine; L-Methionine; Sulfite; L-Cysteine; 2-Oxobutanoate; L-Homocysteine; 5'-Methylthioadenosine; 3-Phospho-D-glycerate; L-Homoserine; Hydrogen sulfide; Methanethiol; L-Aspartate 4-semialdehyde; L-Cystine; L-Cysteate; 3-Sulfino-L-alanine; D-Cysteine; Mercaptopyruvate; O-Acetyl-L-serine; O-Phospho-L-serine; O-Acetyl-L-homoserine; O-Succinyl-L-homoserine; S-Adenosylmethioninamine; 4-Methylthio-2-oxobutanoic acid; 1-Aminocyclopropane-1-carboxylate; L-Homocystine; Thiocysteine; Dehydroalanine; L-Cystathionine; (S)-2-Aminobutanoate; L-Methionine S-oxide; 4-Phospho-L-aspartate; 5-Methylthio-D-ribose; N-Formylmethionine; 3-Phosphonooxypyruvate; S-Inosyl-L-homocysteine; S-Ribosyl-L-homocysteine; S-Methyl-5-thio-D-ribose 1-phosphate; S-Methyl-5-thio-D-ribulose 1-phosphate; Nicotianamine; Aminoacyl-L-methionine; S-Glutathionyl-L-cysteine; 3-Sulfinylpyruvate; 3-Sulfopyruvate; 3-Mercaptolactate; S-Sulfo-L-cysteine; Ethylene; 3-(Methylthio)propanoate; Sulfur dioxide; 1-Deoxy-D-xylulose 5-phosphate; HSO3-; (S)-3-Sulfolactate; (2R)-3-Sulfolactate; 1,2-Dihydroxy-5-(methylthio)pent-1-en-3-one; 2,3-Diketo-5-methylthiopentyl-1-phosphate; 2-Hydroxy-3-keto-5-methylthiopentenyl-1-phosphate; N-Acyl-L-homoserine lactone; 5'-S-Methyl-5'-thioinosine; gamma-L-Glutamyl-L-2-aminobutyrate; Ophthalmate; S-Methyl-1-thio-D-xylulose 5-phosphate

Modules complete in this genome:
Cysteine biosynthesis, serine => cysteine (M00021)
Methionine biosynthesis, aspartate => homoserine => methionine (M00017)

Related pathways:
Glycolysis / Gluconeogenesis; Alanine, aspartate and glutamate metabolism; Glycine, serine and threonine metabolism; Valine, leucine and isoleucine biosynthesis; Taurine and hypotaurine metabolism; Glutathione metabolism; Pyruvate metabolism; Propanoate metabolism; Pantothenate and CoA biosynthesis; Terpenoid backbone biosynthesis; Sulfur metabolism
